ecore (jotech/gapseq): Glycine, serine and threonine metabolism
Organism: an organism or community that the file does not name
3 reactions.
The model file names no subsystems; reactions are grouped by the subsystem or pathway that their identifiers have in BiGG, VMH, KEGG or MetaCyc, so a group may be only a fragment of its pathway.

- ATP + L-Aspartate ⇌ ADP + 4-Phospho-L-aspartate in the cytosol. ATP:L-aspartate 4-phosphotransferase (EC 2.7.2.4), no gene assigned.
- Phosphate + NADP + L-Aspartate4-semialdehyde ⇌ H+ + NADPH + 4-Phospho-L-aspartate in the cytosol. L-Aspartate-4-semialdehyde:NADP+ oxidoreductase (phosphorylating) (EC 1.2.1.11), no gene assigned.
- H+ + Succinyl-CoA + Glycine → CoA + CO2 + 5-Aminolevulinate in the cytosol. Succinyl-CoA:glycine C-succinyl-transferase(decarboxylating) (EC 2.3.1.37), no gene assigned.